# Cardiolipin Biosynthesis CL(18:2(9Z,12Z)/14:0/16:0/18:2(9Z,12Z)) (PW299871)

Organism: Mus musculus
Category: Metabolic
Propagated by homology from PW218338

## Summary
Cardiolipin (CL) is an important component of the inner mitochondrial membrane where it constitutes about 20% of the total lipid composition. It is essential for the optimal function of numerous enzymes that are involved in mitochondrial energy metabolism (Wikipedia). Cardiolipin biosynthesis occurs mainly in the mitochondria, but there also exists an alternative synthesis route for CDP-diacylglycerol that takes place in the endoplasmic reticulum. This second route may supplement this pathway. All membrane-localized enzymes are coloured dark green in the image. First, dihydroxyacetone phosphate (or glycerone phosphate) from glycolysis is used by the cytosolic enzyme glycerol-3-phosphate dehydrogenase [NAD(+)] to synthesize sn-glycerol 3-phosphate. Second, the mitochondrial outer membrane enzyme glycerol-3-phosphate acyltransferase esterifies an acyl-group to the sn-1 position of sn-glycerol 3-phosphate to form 1-acyl-sn-glycerol 3-phosphate (lysophosphatidic acid or LPA). Third, the enzyme 1-acyl-sn-glycerol-3-phosphate acyltransferase converts LPA into phosphatidic acid (PA or 1,2-diacyl-sn-glycerol 3-phosphate) by esterifying an acyl-group to the sn-2 position of the glycerol backbone. PA is then transferred to the inner mitochondrial membrane to continue cardiolipin synthesis. Fourth, magnesium-dependent phosphatidate cytidylyltransferase catalyzes the conversion of PA into CDP-diacylglycerol. Fifth, CDP-diacylglycerol--glycerol-3-phosphate 3-phosphatidyltransferase synthesizes phosphatidylglycerophosphate (PGP). Sixth, phosphatidylglycerophosphatase and protein-tyrosine phosphatase dephosphorylates PGP to form phosphatidylglycerol (PG). Last, cardiolipin synthase catalyzes the synthesis of cardiolipin by transferring a phosphatidyl group from a second CDP-diacylglycerol to PG. It requires a divalent metal cation cofactor.

## Reactions among these elements
1. Dihydroxyacetone phosphate + NADH => Glycerol 3-phosphate + NAD; catalyst: Glycerol-3-phosphate dehydrogenase [NAD(+)], cytoplasmic (Gpd1)
2. Linoleoyl-CoA + Glycerol 3-phosphate => Coenzyme A + LysoPA(18:2(9Z,12Z)/0:0); catalyst: Glycerol-3-phosphate acyltransferase (Gpam), glycerol-3-phosphate acyltransferase

## Proteins
Glycerol-3-phosphate dehydrogenase [NAD(+)], cytoplasmic (Gpd1, P13707); Glycerol-3-phosphate dehydrogenase [NAD(+)], cytoplasmic (Gpd1, Q5DTS5); 1-Acyl-sn-glycerol-3-phosphate acyltransferase epsilon (Agpat5, Q9D1E8); 1-acyl-sn-glycerol-3-phosphate acyltransferase epsilon (Agpat5, Q8CGN6); Phosphatidate cytidylyltransferase 2 (Cds2, Q99L43); Phosphatidate cytidylyltransferase 2 (Cds2, Q6NSU1); CDP-diacylglycerol--glycerol-3-phosphate 3-phosphatidyltransferase, mitochondrial (Pgs1, Q8BHF7); CDP-diacylglycerol--glycerol-3-phosphate 3-phosphatidyltransferase, mitochondrial (Pgs1, Q8R4R7); Phosphatidylglycerophosphatase and protein-tyrosine phosphatase 1 (Ptpmt1, Q66GT5); Phosphatidylglycerophosphatase and protein-tyrosine phosphatase 1 (Ptpmt1, Q9D622); Glycerol-3-phosphate acyltransferase; Cardiolipin synthase

## Genes in the diagram
Gpam, Crls1

## Metabolites
CDP-DG(16:0/18:2(9Z,12Z)); Coenzyme A; Cytidine monophosphate; Cytidine triphosphate; Dihydroxyacetone phosphate; Glycerol 3-phosphate; Hydrogen Ion; Linoleoyl-CoA; LysoPA(18:2(9Z,12Z)/0:0); NAD; NADH; PA(18:2(9Z,12Z)/14:0); PG(16:0/16:0); Phosphate; Pyrophosphate; Tetradecanoyl-CoA ; Water